# Tyrosine metabolism - Lysinibacillus sp. PLM2
KEGG pathway lyp00350
Organism: Lysinibacillus sp. PLM2 (Prokaryotes > Bacteria > Bacilli > Lysinibacillus)
The steps and any description are KEGG's general ones. This genome's genes are matched to them by orthology.
Class: Metabolism > Amino acid metabolism

## Reactions
L-Tyrosine <=> 3-(4-Hydroxyphenyl)pyruvate. L-Tyrosine + 2-Oxoglutarate <=> 3-(4-Hydroxyphenyl)pyruvate + L-Glutamate (R00734, EC 2.6.1.1, 2.6.1.9). Catalysed by aspartate aminotransferase: aspB_1 (MTP04_15490); histidinol-phosphate aminotransferase: hisC (MTP04_15240).
4-Hydroxyphenylacetate => 3,4-Dihydroxyphenylacetate. 4-Hydroxyphenylacetate + Oxygen + NADH + H+ <=> 3,4-Dihydroxyphenylacetate + NAD+ + H2O (R02698, EC 1.14.14.9). Catalysed by FAD reductase [NAD(P)H]: MTP04_05370, MTP04_06180.
2,4-Dihydroxyhept-2-enedioate => Succinate semialdehyde. Succinate semialdehyde + Pyruvate <=> 2,4-Dihydroxyhept-2-enedioate (R01647, EC 4.1.2.52). Catalysed by 4-hydroxy-2-oxoheptanedioate aldolase: hpcH (MTP04_32890).
3-Hydroxyphenylacetate => 3,4-Dihydroxyphenylacetate. 3-Hydroxyphenylacetate + Oxygen + NADH + H+ <=> 3,4-Dihydroxyphenylacetate + NAD+ + H2O (R03299, EC 1.14.14.9). Catalysed by FAD reductase [NAD(P)H]: MTP04_05370, MTP04_06180.
3,4-Dihydroxyphenylethyleneglycol <=> 3,4-Dihydroxymandelaldehyde. 3,4-Dihydroxyphenylethyleneglycol + NAD+ <=> 3,4-Dihydroxymandelaldehyde + NADH + H+ (R04880, EC 1.1.1.1). Catalysed by alcohol dehydrogenase: MTP04_08010, MTP04_26440; S-(hydroxymethyl)glutathione dehydrogenase / alcohol dehydrogenase: adhB (MTP04_19350).
